Methane metabolism - Photorhabdus laumondii subsp. laumondii DSPV002N
KEGG pathway plum00680
Organism: Photorhabdus laumondii subsp. laumondii DSPV002N (Prokaryotes > Bacteria > Enterobacteria > Photorhabdus)
Genes are placed on KEGG's reference pathway by orthology. The organism may not use every step.
Class: Metabolism > Energy metabolism

Methane is metabolized principally by methanotrophs and methanogens in the global carbon cycle. Methanotrophs consume methane as the only source of carbon, while methanogens produce methane as a metabolic byproduct. Methylotrophs, which are microorganisms that can obtain energy for growth by oxidizing one-carbon compounds, such as methanol and methane, are situated between methanotrophs and methanogens. Methanogens can obtain energy for growth by converting a limited number of substrates to methane under anaerobic conditions. Three types of methanogenic pathways are known: CO2 to methane, methanol to methane, and acetate to methane. Methanogens use 2-mercaptoethanesulfonate (CoM; coenzyme M) as the terminal methyl carrier in methanogenesis and have four enzymes for CoM biosynthesis. Coenzyme B-Coenzyme M heterodisulfide reductase (Hdr), requiring for the final reaction steps of methanogenic pathway, is divided into two types: cytoplasmic HdrABC in most methanogens and membrane-bound HdrED in Methanosarcina species. In methanotrophs and methyltrophs methane is oxidized to form formaldehyde, which is at the diverging point for further oxidation to CO2 for energy source and assimilation for biosynthesis. There are three pathways that convert formaldehyde to C2 or C3 compounds: serine pathway, ribulose monophosphate pathway, and xylulose monophosphate pathway. The first two pathways are found in prokaryotes and the third is found in yeast. As a special case of methylotrophs, various amines can be used as carbon sources in trimethylamine metabolism.

Serine biosynthesis, glycerate-3P => serine (module M00020, complete in this genome)
(1) 3-Phospho-D-glycerate => 3-Phosphonooxypyruvate. 3-Phospho-D-glycerate + NAD+ <=> 3-Phosphonooxypyruvate + NADH + H+ (R01513, EC 1.1.1.95). Catalysed by D-3-phosphoglycerate dehydrogenase / 2-oxoglutarate reductase: A4R40_17925.
(2) 3-Phosphonooxypyruvate => O-Phospho-L-serine. O-Phospho-L-serine + 2-Oxoglutarate <=> 3-Phosphonooxypyruvate + L-Glutamate (R04173, EC 2.6.1.52). Catalysed by phosphoserine aminotransferase: A4R40_08195.
(3) O-Phospho-L-serine => L-Serine. O-Phospho-L-serine + H2O <=> L-Serine + Orthophosphate (R00582, EC 3.1.3.3). Catalysed by phosphoserine phosphatase: serB (A4R40_02730).

Formaldehyde assimilation, xylulose monophosphate pathway (module M00344, partly present)
(1) Formaldehyde => Glycerone. Reaction R01440. No gene is listed for this step.
(2) Glycerone => Glycerone phosphate. Reaction R01011. No gene is listed for this step.
(3) Glycerone phosphate <=> D-Fructose 1,6-bisphosphate. D-Fructose 1,6-bisphosphate <=> Glycerone phosphate + D-Glyceraldehyde 3-phosphate (R01068, EC 4.1.2.13). Catalysed by fructose-bisphosphate aldolase, class II: A4R40_04780; fructose-bisphosphate aldolase, class I: A4R40_13865.
(4) D-Fructose 1,6-bisphosphate => D-Fructose 6-phosphate. D-Fructose 1,6-bisphosphate + H2O <=> D-Fructose 6-phosphate + Orthophosphate (R00762, EC 3.1.3.11). Catalysed by fructose-1,6-bisphosphatase I: A4R40_22535.

Further reactions
Glycine => L-Serine. 5,10-Methylenetetrahydrofolate + Glycine + H2O <=> Tetrahydrofolate + L-Serine (R00945, EC 2.1.2.1). Catalysed by glycine hydroxymethyltransferase: A4R40_16440.
2-Phospho-D-glycerate <=> Phosphoenolpyruvate. 2-Phospho-D-glycerate <=> Phosphoenolpyruvate + H2O (R00658, EC 4.2.1.11). Catalysed by enolase 1/2/3: eno (A4R40_04560).
Phosphoenolpyruvate => Oxaloacetate. Orthophosphate + Oxaloacetate <=> H2O + Phosphoenolpyruvate + CO2 (R00345, EC 4.1.1.31). Catalysed by phosphoenolpyruvate carboxylase: A4R40_23625.
Oxaloacetate => (S)-Malate. (S)-Malate + NAD+ <=> Oxaloacetate + NADH + H+ (R00342, EC 1.1.1.37). Catalysed by malate dehydrogenase: A4R40_22520.
Acetate <=> Acetyl phosphate. ATP + Acetate <=> ADP + Acetyl phosphate (R00315, EC 2.7.2.1). Catalysed by acetate kinase: A4R40_15470.
Acetyl phosphate <=> Acetyl-CoA. Acetyl-CoA + Orthophosphate <=> CoA + Acetyl phosphate (R00230, EC 2.3.1.8). Catalysed by phosphate acetyltransferase: A4R40_15475.
Acetate <=> Acetyl-CoA. ATP + Acetate + CoA <=> AMP + Diphosphate + Acetyl-CoA (R00235, EC 6.2.1.1). Catalysed by acetyl-CoA synthetase: A4R40_00365.
(2R)-3-Sulfolactate => 3-Sulfopyruvate. (2R)-3-Sulfolactate + NAD+ <=> 3-Sulfopyruvate + NADH + H+ (R07136, EC 1.1.1.37). Catalysed by malate dehydrogenase: A4R40_22520.
D-Fructose 6-phosphate => D-Fructose 1,6-bisphosphate. ATP + D-Fructose 6-phosphate <=> ADP + D-Fructose 1,6-bisphosphate (R00756, EC 2.7.1.11). Catalysed by 6-phosphofructokinase 1: A4R40_23760.
L-Serine => 5,10-Methylenetetrahydromethanopterin. L-Serine + 5,6,7,8-Tetrahydromethanopterin <=> 5,10-Methylenetetrahydromethanopterin + Glycine + H2O (R09099, EC 2.1.2.1). Catalysed by glycine hydroxymethyltransferase: A4R40_16440.
2-Phospho-D-glycerate <=> 3-Phospho-D-glycerate (R01518, EC 5.4.2.11). Catalysed by 2,3-bisphosphoglycerate-dependent phosphoglycerate mutase: gpmA (A4R40_07480); 2,3-bisphosphoglycerate-dependent phosphoglycerate mutase: A4R40_02770.
Formate => CO2. Formate + NAD+ <=> H+ + CO2 + NADH (R00519, EC 1.17.1.9). Catalysed by formate dehydrogenase major subunit: A4R40_24270, A4R40_24275; formate dehydrogenase iron-sulfur subunit: A4R40_24280; formate dehydrogenase subunit gamma: A4R40_24285.
Pyruvate => Phosphoenolpyruvate. ATP + Pyruvate + H2O <=> AMP + Phosphoenolpyruvate + Orthophosphate (R00199, EC 2.7.9.2). Catalysed by pyruvate, water dikinase: A4R40_13085.
S-(Hydroxymethyl)glutathione => S-Formylglutathione. S-(Hydroxymethyl)glutathione + NAD+ <=> S-Formylglutathione + NADH + H+ (R06983, EC 1.1.1.284). Catalysed by S-(hydroxymethyl)glutathione dehydrogenase / alcohol dehydrogenase: A4R40_21470.
S-Formylglutathione => Formate. S-Formylglutathione + H2O <=> Formate + Glutathione (R00527, EC 3.1.2.12). Catalysed by S-formylglutathione hydrolase: A4R40_21475.

Compounds on the reference map, across all species
CO2; Pyruvate; Acetyl-CoA; Acetate; Oxaloacetate; Glycine; Glyoxylate; Formate; L-Serine; Formaldehyde; Phosphoenolpyruvate; L-Tyrosine; D-Fructose 6-phosphate; Tetrahydrofolate; Glycerone phosphate; D-Glyceraldehyde 3-phosphate; Methanol; 5,10-Methylenetetrahydrofolate; (S)-Malate; Hydroxypyruvate; Glycerone; 3-Phospho-D-glycerate; D-Ribulose 5-phosphate; Methylamine; Acetyl phosphate; D-Xylulose 5-phosphate; CO; D-Glycerate; 2-Oxoadipate; D-Fructose 1,6-bisphosphate; Tyramine; Dimethylamine; Trimethylamine; Sulfoacetaldehyde; 2-Phospho-D-glycerate; Methanofuran; Coenzyme F420; Formylmethanofuran; O-Phospho-L-serine; S-Formylglutathione; N-Methyl-L-glutamate; Reduced coenzyme F420; Trimethylamine N-oxide; 5,6,7,8-Tetrahydromethanopterin; 5-Formyl-5,6,7,8-tetrahydromethanopterin; Methane; 3-Phosphonooxypyruvate; Coenzyme M; 2-(Methylthio)ethanesulfonate; 5,10-Methenyltetrahydromethanopterin; L-Malyl-CoA; 5,10-Methylenetetrahydromethanopterin; 5-Methyl-5,6,7,8-tetrahydromethanopterin; Coenzyme B; 5-Amino-6-(1-D-ribitylamino)uracil; Coenzyme M 7-mercaptoheptanoylthreonine-phosphate heterodisulfide; 3-Sulfopyruvate; D-arabino-Hex-3-ulose 6-phosphate; (2R)-O-Phospho-3-sulfolactate; (2R)-3-Sulfolactate; S-(Hydroxymethyl)glutathione; (R)-(Homo)2-citrate; 2-Oxopimelate; 2-Oxosuberate; 7-Oxoheptanoic acid; 7-Mercaptoheptanoic acid; 7-Mercaptoheptanoylthreonine; (-)-threo-Iso(homo)2-citrate; (R)-(Homo)3-citrate; (-)-threo-Iso(homo)3-citrate; 5-Methyl-H4SPT; Tetrahydrosarcinapterin; Coenzyme F420-3; Coenzyme F420-1; Coenzyme F420-0; 7,8-Didemethyl-8-hydroxy-5-deazariboflavin; (2S)-Lactyl-2-diphospho-5'-guanosine; (2S)-2-Phospholactate; cis-(Homo)2-aconitate; cis-(Homo)3-aconitate; gamma-Glutamyltyramine; (5-Formylfuran-3-yl)methyl phosphate; [5-(Aminomethyl)furan-3-yl]methyl phosphate; [5-(Aminomethyl)furan-3-yl]methyl diphosphate; (4-{4-[2-(gamma-L-Glutamylamino)ethyl]phenoxymethyl}furan-2-yl)methanamine; 5-Amino-5-(4-hydroxybenzyl)-6-(D-ribitylimino)-5,6-dihydrouracil; Dehydro coenzyme F420-0; Enolpyruvoyl-2-diphospho-5'-guanosine

Modules complete in this genome
Serine biosynthesis, glycerate-3P => serine (M00020)

Related pathways
Glycolysis / Gluconeogenesis; Pentose phosphate pathway; Glycine, serine and threonine metabolism; Lysine biosynthesis; Glyoxylate and dicarboxylate metabolism; Other carbon fixation pathways; Riboflavin metabolism; Folate biosynthesis; Nitrogen metabolism; Sulfur metabolism
